Pathway: Fatty acid metabolism - Panthera pardus (leopard) (part 1 of 2)
KEGG pathway ppad01212
Organism: Panthera pardus (leopard) (Eukaryotes > Animals > Mammals > Carnivora)
Genes are placed on KEGG's reference pathway by orthology. The organism may not use every step.
Class: Pathway map

Fatty acid biosynthesis, elongation (module M00083, complete in this genome):
Step 1: Acetyl-[acyl-carrier protein] + Malonyl-[acyl-carrier protein] => Acetoacetyl-[acp]. Acetyl-[acyl-carrier protein] + Malonyl-[acyl-carrier protein] <=> Acetoacetyl-[acp] + CO2 + Acyl-carrier protein (R04355, EC 2.3.1.179, 2.3.1.85). Catalysed by fatty acid synthase, animal type: FASN (109276748); 3-oxoacyl-[acyl-carrier-protein] synthase II: OXSM (109251387).
Step 2: Acetoacetyl-[acp] => (3R)-3-Hydroxybutanoyl-[acyl-carrier protein]. (3R)-3-Hydroxybutanoyl-[acyl-carrier protein] + NADP+ <=> Acetoacetyl-[acp] + NADPH + H+ (R04533, EC 2.3.1.85, 1.1.1.-). Catalysed by fatty acid synthase, animal type: FASN; carbonyl reductase 4 / 3-oxoacyl-[acyl-carrier protein] reductase beta subunit: CBR4 (109262437).
Step 3: (3R)-3-Hydroxybutanoyl-[acyl-carrier protein] => But-2-enoyl-[acyl-carrier protein]. (3R)-3-Hydroxybutanoyl-[acyl-carrier protein] <=> But-2-enoyl-[acyl-carrier protein] + H2O (R04428, EC 2.3.1.85, 4.2.1.-). Catalysed by fatty acid synthase, animal type: FASN; 3-hydroxyacyl-thioester dehydratase, animal type: HTD2 (109279087).
Step 4: But-2-enoyl-[acyl-carrier protein] => Butyryl-[acp]. Butyryl-[acp] + NADP+ <=> But-2-enoyl-[acyl-carrier protein] + NADPH + H+ (R04430, EC 2.3.1.85, 1.3.1.-). Catalysed by fatty acid synthase, animal type: FASN; mitochondrial enoyl-[acyl-carrier protein] reductase / trans-2-enoyl-CoA reductase: MECR (109256753).
Step 5: Butyryl-[acp] + Malonyl-[acyl-carrier protein] => 3-Oxohexanoyl-[acp]. Butyryl-[acp] + Malonyl-[acyl-carrier protein] <=> 3-Oxohexanoyl-[acp] + CO2 + Acyl-carrier protein (R04952, EC 2.3.1.179, 2.3.1.85). Catalysed by fatty acid synthase, animal type: FASN; 3-oxoacyl-[acyl-carrier-protein] synthase II: OXSM.
Step 6: 3-Oxohexanoyl-[acp] => (3R)-3-Hydroxyhexanoyl-[acyl-carrier protein]. (3R)-3-Hydroxyhexanoyl-[acyl-carrier protein] + NADP+ <=> 3-Oxohexanoyl-[acp] + NADPH + H+ (R04953, EC 2.3.1.85, 1.1.1.-). Catalysed by fatty acid synthase, animal type: FASN; carbonyl reductase 4 / 3-oxoacyl-[acyl-carrier protein] reductase beta subunit: CBR4.
Step 7: (3R)-3-Hydroxyhexanoyl-[acyl-carrier protein] => trans-Hex-2-enoyl-[acp]. (3R)-3-Hydroxyhexanoyl-[acyl-carrier protein] <=> trans-Hex-2-enoyl-[acp] + H2O (R04954, EC 2.3.1.85, 4.2.1.-). Catalysed by fatty acid synthase, animal type: FASN; 3-hydroxyacyl-thioester dehydratase, animal type: HTD2.
Step 8: trans-Hex-2-enoyl-[acp] => Hexanoyl-[acp]. Hexanoyl-[acp] + NADP+ <=> trans-Hex-2-enoyl-[acp] + NADPH + H+ (R04956, EC 2.3.1.85, 1.3.1.-). Catalysed by fatty acid synthase, animal type: FASN; mitochondrial enoyl-[acyl-carrier protein] reductase / trans-2-enoyl-CoA reductase: MECR.
Step 9: Hexanoyl-[acp] + Malonyl-[acyl-carrier protein] => 3-Oxooctanoyl-[acp]. Hexanoyl-[acp] + Malonyl-[acyl-carrier protein] <=> 3-Oxooctanoyl-[acp] + CO2 + Acyl-carrier protein (R04957, EC 2.3.1.179, 2.3.1.85). Catalysed by fatty acid synthase, animal type: FASN; 3-oxoacyl-[acyl-carrier-protein] synthase II: OXSM.
Step 10: 3-Oxooctanoyl-[acp] => (3R)-3-Hydroxyoctanoyl-[acyl-carrier protein]. (3R)-3-Hydroxyoctanoyl-[acyl-carrier protein] + NADP+ <=> 3-Oxooctanoyl-[acp] + NADPH + H+ (R04536, EC 2.3.1.85, 1.1.1.-). Catalysed by fatty acid synthase, animal type: FASN; carbonyl reductase 4 / 3-oxoacyl-[acyl-carrier protein] reductase beta subunit: CBR4.
Step 11: (3R)-3-Hydroxyoctanoyl-[acyl-carrier protein] => trans-Oct-2-enoyl-[acp]. (3R)-3-Hydroxyoctanoyl-[acyl-carrier protein] <=> trans-Oct-2-enoyl-[acp] + H2O (R04537, EC 2.3.1.85, 4.2.1.-). Catalysed by fatty acid synthase, animal type: FASN; 3-hydroxyacyl-thioester dehydratase, animal type: HTD2.
Step 12: trans-Oct-2-enoyl-[acp] => Octanoyl-[acp]. Octanoyl-[acp] + NADP+ <=> trans-Oct-2-enoyl-[acp] + NADPH + H+ (R04959, EC 2.3.1.85, 1.3.1.-). Catalysed by fatty acid synthase, animal type: FASN; mitochondrial enoyl-[acyl-carrier protein] reductase / trans-2-enoyl-CoA reductase: MECR.
Step 13: Octanoyl-[acp] + Malonyl-[acyl-carrier protein] => 3-Oxodecanoyl-[acp]. Octanoyl-[acp] + Malonyl-[acyl-carrier protein] <=> 3-Oxodecanoyl-[acp] + CO2 + Acyl-carrier protein (R04960, EC 2.3.1.179, 2.3.1.85). Catalysed by fatty acid synthase, animal type: FASN; 3-oxoacyl-[acyl-carrier-protein] synthase II: OXSM.
Step 14: 3-Oxodecanoyl-[acp] => (3R)-3-Hydroxydecanoyl-[acyl-carrier protein]. (3R)-3-Hydroxydecanoyl-[acyl-carrier protein] + NADP+ <=> 3-Oxodecanoyl-[acp] + NADPH (R04534, EC 2.3.1.85, 1.1.1.-). Catalysed by fatty acid synthase, animal type: FASN; carbonyl reductase 4 / 3-oxoacyl-[acyl-carrier protein] reductase beta subunit: CBR4.
Step 15: (3R)-3-Hydroxydecanoyl-[acyl-carrier protein] => trans-Dec-2-enoyl-[acp]. (3R)-3-Hydroxydecanoyl-[acyl-carrier protein] <=> trans-Dec-2-enoyl-[acp] + H2O (R04535, EC 2.3.1.85, 4.2.1.-). Catalysed by fatty acid synthase, animal type: FASN; 3-hydroxyacyl-thioester dehydratase, animal type: HTD2.
Step 16: trans-Dec-2-enoyl-[acp] => Decanoyl-[acp]. Decanoyl-[acp] + NADP+ <=> trans-Dec-2-enoyl-[acp] + NADPH + H+ (R04962, EC 2.3.1.85, 1.3.1.-). Catalysed by fatty acid synthase, animal type: FASN; mitochondrial enoyl-[acyl-carrier protein] reductase / trans-2-enoyl-CoA reductase: MECR.
Step 17: Decanoyl-[acp] + Malonyl-[acyl-carrier protein] => 3-Oxododecanoyl-[acp]. Decanoyl-[acp] + Malonyl-[acyl-carrier protein] <=> 3-Oxododecanoyl-[acp] + CO2 + Acyl-carrier protein (R04963, EC 2.3.1.179, 2.3.1.85). Catalysed by fatty acid synthase, animal type: FASN; 3-oxoacyl-[acyl-carrier-protein] synthase II: OXSM.
Step 18: 3-Oxododecanoyl-[acp] => (3R)-3-Hydroxydodecanoyl-[acyl-carrier protein]. (3R)-3-Hydroxydodecanoyl-[acyl-carrier protein] + NADP+ <=> 3-Oxododecanoyl-[acp] + NADPH + H+ (R04964, EC 2.3.1.85, 1.1.1.-). Catalysed by fatty acid synthase, animal type: FASN; carbonyl reductase 4 / 3-oxoacyl-[acyl-carrier protein] reductase beta subunit: CBR4.
Step 19: (3R)-3-Hydroxydodecanoyl-[acyl-carrier protein] => trans-Dodec-2-enoyl-[acp]. (3R)-3-Hydroxydodecanoyl-[acyl-carrier protein] <=> trans-Dodec-2-enoyl-[acp] + H2O (R04965, EC 2.3.1.85, 4.2.1.-). Catalysed by fatty acid synthase, animal type: FASN; 3-hydroxyacyl-thioester dehydratase, animal type: HTD2.
Step 20: trans-Dodec-2-enoyl-[acp] => Dodecanoyl-[acyl-carrier protein]. Dodecanoyl-[acyl-carrier protein] + NADP+ <=> trans-Dodec-2-enoyl-[acp] + NADPH + H+ (R04725, EC 2.3.1.85, 1.3.1.-). Catalysed by fatty acid synthase, animal type: FASN; mitochondrial enoyl-[acyl-carrier protein] reductase / trans-2-enoyl-CoA reductase: MECR.
Step 21: Dodecanoyl-[acyl-carrier protein] + Malonyl-[acyl-carrier protein] => 3-Oxotetradecanoyl-[acp]. Dodecanoyl-[acyl-carrier protein] + Malonyl-[acyl-carrier protein] <=> 3-Oxotetradecanoyl-[acp] + CO2 + Acyl-carrier protein (R04726, EC 2.3.1.179, 2.3.1.85). Catalysed by fatty acid synthase, animal type: FASN; 3-oxoacyl-[acyl-carrier-protein] synthase II: OXSM.
Step 22: 3-Oxotetradecanoyl-[acp] => (3R)-3-Hydroxytetradecanoyl-[acyl-carrier protein]. (3R)-3-Hydroxytetradecanoyl-[acyl-carrier protein] + NADP+ <=> 3-Oxotetradecanoyl-[acp] + NADPH + H+ (R04566, EC 2.3.1.85, 1.1.1.-). Catalysed by fatty acid synthase, animal type: FASN; carbonyl reductase 4 / 3-oxoacyl-[acyl-carrier protein] reductase beta subunit: CBR4.
Step 23: (3R)-3-Hydroxytetradecanoyl-[acyl-carrier protein] => trans-Tetradec-2-enoyl-[acp]. (3R)-3-Hydroxytetradecanoyl-[acyl-carrier protein] <=> trans-Tetradec-2-enoyl-[acp] + H2O (R04568, EC 2.3.1.85, 4.2.1.-). Catalysed by fatty acid synthase, animal type: FASN; 3-hydroxyacyl-thioester dehydratase, animal type: HTD2.
Step 24: trans-Tetradec-2-enoyl-[acp] => Tetradecanoyl-[acp]. Tetradecanoyl-[acp] + NADP+ <=> trans-Tetradec-2-enoyl-[acp] + NADPH + H+ (R04967, EC 2.3.1.85, 1.3.1.-). Catalysed by fatty acid synthase, animal type: FASN; mitochondrial enoyl-[acyl-carrier protein] reductase / trans-2-enoyl-CoA reductase: MECR.
Step 25: Tetradecanoyl-[acp] + Malonyl-[acyl-carrier protein] => 3-Oxohexadecanoyl-[acp]. Tetradecanoyl-[acp] + Malonyl-[acyl-carrier protein] <=> 3-Oxohexadecanoyl-[acp] + CO2 + Acyl-carrier protein (R04968, EC 2.3.1.179, 2.3.1.85). Catalysed by fatty acid synthase, animal type: FASN; 3-oxoacyl-[acyl-carrier-protein] synthase II: OXSM.
Step 26: 3-Oxohexadecanoyl-[acp] => (3R)-3-Hydroxypalmitoyl-[acyl-carrier protein]. (3R)-3-Hydroxypalmitoyl-[acyl-carrier protein] + NADP+ <=> 3-Oxohexadecanoyl-[acp] + NADPH + H+ (R04543, EC 2.3.1.85, 1.1.1.-). Catalysed by fatty acid synthase, animal type: FASN; carbonyl reductase 4 / 3-oxoacyl-[acyl-carrier protein] reductase beta subunit: CBR4.
Step 27: (3R)-3-Hydroxypalmitoyl-[acyl-carrier protein] => trans-Hexadec-2-enoyl-[acp]. (3R)-3-Hydroxypalmitoyl-[acyl-carrier protein] <=> trans-Hexadec-2-enoyl-[acp] + H2O (R04544, EC 2.3.1.85, 4.2.1.-). Catalysed by fatty acid synthase, animal type: FASN; 3-hydroxyacyl-thioester dehydratase, animal type: HTD2.
Step 28: trans-Hexadec-2-enoyl-[acp] => Hexadecanoyl-[acp]. Hexadecanoyl-[acp] + NADP+ <=> trans-Hexadec-2-enoyl-[acp] + NADPH + H+ (R04970, EC 2.3.1.85, 1.3.1.-). Catalysed by fatty acid synthase, animal type: FASN; mitochondrial enoyl-[acyl-carrier protein] reductase / trans-2-enoyl-CoA reductase: MECR.

beta-Oxidation (module M00087, complete in this genome):
Step 1: Palmitoyl-CoA => trans-Hexadec-2-enoyl-CoA. Palmitoyl-CoA + FAD <=> trans-Hexadec-2-enoyl-CoA + FADH2 (R01279, EC 1.3.3.6, 1.3.8.7, 1.3.8.8, 1.3.8.9). Catalysed by acyl-CoA oxidase: ACOX3 (109269729), ACOX1 (109276909); acyl-CoA dehydrogenase: ACADM (109266661); long-chain-acyl-CoA dehydrogenase: ACADL (109265125); very long chain acyl-CoA dehydrogenase: ACADVL (109245981).
Step 2: trans-Hexadec-2-enoyl-CoA <=> (S)-3-Hydroxyhexadecanoyl-CoA. (S)-3-Hydroxyhexadecanoyl-CoA <=> trans-Hexadec-2-enoyl-CoA + H2O (R04738, EC 4.2.1.17). Catalysed by enoyl-CoA hydratase: ECHS1 (109256705); enoyl-CoA hydratase / 3-hydroxyacyl-CoA dehydrogenase / 3,2-trans-enoyl-CoA isomerase: EHHADH (109275245); enoyl-CoA hydratase / long-chain 3-hydroxyacyl-CoA dehydrogenase: HADHA (109267284).
Step 3: (S)-3-Hydroxyhexadecanoyl-CoA <=> 3-Oxopalmitoyl-CoA. (S)-3-Hydroxyhexadecanoyl-CoA + NAD+ <=> 3-Oxopalmitoyl-CoA + NADH + H+ (R04737, EC 1.1.1.211, 1.1.1.35). Catalysed by 3-hydroxyacyl-CoA dehydrogenase: HADH (109247833); enoyl-CoA hydratase / 3-hydroxyacyl-CoA dehydrogenase / 3,2-trans-enoyl-CoA isomerase: EHHADH; enoyl-CoA hydratase / long-chain 3-hydroxyacyl-CoA dehydrogenase: HADHA.
Step 4: 3-Oxopalmitoyl-CoA <=> Tetradecanoyl-CoA + Acetyl-CoA. Tetradecanoyl-CoA + Acetyl-CoA <=> CoA + 3-Oxopalmitoyl-CoA (R03991, EC 2.3.1.16). Catalysed by acetyl-CoA acyltransferase 2: ACAA2 (109275723); acetyl-CoA acyltransferase: HADHB (109267291); acetyl-CoA acyltransferase 1: ACAA1 (109248748).
Step 5: Tetradecanoyl-CoA => trans-Tetradec-2-enoyl-CoA. Tetradecanoyl-CoA + FAD <=> trans-Tetradec-2-enoyl-CoA + FADH2 (R03990, EC 1.3.3.6, 1.3.8.7, 1.3.8.8, 1.3.8.9). Catalysed by acyl-CoA oxidase: ACOX3, ACOX1; acyl-CoA dehydrogenase: ACADM; long-chain-acyl-CoA dehydrogenase: ACADL; very long chain acyl-CoA dehydrogenase: ACADVL.
Step 6: trans-Tetradec-2-enoyl-CoA <=> (S)-3-Hydroxytetradecanoyl-CoA. (S)-3-Hydroxytetradecanoyl-CoA <=> trans-Tetradec-2-enoyl-CoA + H2O (R04740, EC 4.2.1.17). Catalysed by enoyl-CoA hydratase: ECHS1; enoyl-CoA hydratase / 3-hydroxyacyl-CoA dehydrogenase / 3,2-trans-enoyl-CoA isomerase: EHHADH; enoyl-CoA hydratase / long-chain 3-hydroxyacyl-CoA dehydrogenase: HADHA.
Step 7: (S)-3-Hydroxytetradecanoyl-CoA <=> 3-Oxotetradecanoyl-CoA. (S)-3-Hydroxytetradecanoyl-CoA + NAD+ <=> 3-Oxotetradecanoyl-CoA + NADH (R04739, EC 1.1.1.211, 1.1.1.35). Catalysed by 3-hydroxyacyl-CoA dehydrogenase: HADH; enoyl-CoA hydratase / 3-hydroxyacyl-CoA dehydrogenase / 3,2-trans-enoyl-CoA isomerase: EHHADH; enoyl-CoA hydratase / long-chain 3-hydroxyacyl-CoA dehydrogenase: HADHA.
Step 8: 3-Oxotetradecanoyl-CoA <=> Lauroyl-CoA + Acetyl-CoA. Lauroyl-CoA + Acetyl-CoA <=> CoA + 3-Oxotetradecanoyl-CoA (R03858, EC 2.3.1.16). Catalysed by acetyl-CoA acyltransferase 2: ACAA2; acetyl-CoA acyltransferase: HADHB; acetyl-CoA acyltransferase 1: ACAA1.
Step 9: Lauroyl-CoA => 2-trans-Dodecenoyl-CoA. Lauroyl-CoA + FAD <=> 2-trans-Dodecenoyl-CoA + FADH2 (R03857, EC 1.3.3.6, 1.3.8.7, 1.3.8.8). Catalysed by acyl-CoA oxidase: ACOX3, ACOX1; acyl-CoA dehydrogenase: ACADM; long-chain-acyl-CoA dehydrogenase: ACADL.
Step 10: 2-trans-Dodecenoyl-CoA <=> (S)-3-Hydroxydodecanoyl-CoA. (S)-3-Hydroxydodecanoyl-CoA <=> 2-trans-Dodecenoyl-CoA + H2O (R04170, EC 4.2.1.17). Catalysed by enoyl-CoA hydratase: ECHS1; enoyl-CoA hydratase / 3-hydroxyacyl-CoA dehydrogenase / 3,2-trans-enoyl-CoA isomerase: EHHADH; enoyl-CoA hydratase / long-chain 3-hydroxyacyl-CoA dehydrogenase: HADHA.
Step 11: (S)-3-Hydroxydodecanoyl-CoA <=> 3-Oxododecanoyl-CoA. (S)-3-Hydroxydodecanoyl-CoA + NAD+ <=> 3-Oxododecanoyl-CoA + NADH + H+ (R04741, EC 1.1.1.211, 1.1.1.35). Catalysed by 3-hydroxyacyl-CoA dehydrogenase: HADH; enoyl-CoA hydratase / 3-hydroxyacyl-CoA dehydrogenase / 3,2-trans-enoyl-CoA isomerase: EHHADH; enoyl-CoA hydratase / long-chain 3-hydroxyacyl-CoA dehydrogenase: HADHA.
Step 12: 3-Oxododecanoyl-CoA <=> Decanoyl-CoA + Acetyl-CoA. Decanoyl-CoA + Acetyl-CoA <=> CoA + 3-Oxododecanoyl-CoA (R04742, EC 2.3.1.16). Catalysed by acetyl-CoA acyltransferase 2: ACAA2; acetyl-CoA acyltransferase: HADHB; acetyl-CoA acyltransferase 1: ACAA1.
Step 13: Decanoyl-CoA => trans-Dec-2-enoyl-CoA. Decanoyl-CoA + FAD <=> trans-Dec-2-enoyl-CoA + FADH2 (R04754, EC 1.3.3.6, 1.3.8.7, 1.3.8.8). Catalysed by acyl-CoA oxidase: ACOX3, ACOX1; acyl-CoA dehydrogenase: ACADM; long-chain-acyl-CoA dehydrogenase: ACADL.
Step 14: trans-Dec-2-enoyl-CoA <=> (S)-Hydroxydecanoyl-CoA. (S)-Hydroxydecanoyl-CoA <=> trans-Dec-2-enoyl-CoA + H2O (R04744, EC 4.2.1.17). Catalysed by enoyl-CoA hydratase: ECHS1; enoyl-CoA hydratase / 3-hydroxyacyl-CoA dehydrogenase / 3,2-trans-enoyl-CoA isomerase: EHHADH; enoyl-CoA hydratase / long-chain 3-hydroxyacyl-CoA dehydrogenase: HADHA.
Step 15: (S)-Hydroxydecanoyl-CoA <=> 3-Oxodecanoyl-CoA. (S)-Hydroxydecanoyl-CoA + NAD+ <=> 3-Oxodecanoyl-CoA + NADH + H+ (R04743, EC 1.1.1.211, 1.1.1.35). Catalysed by 3-hydroxyacyl-CoA dehydrogenase: HADH; enoyl-CoA hydratase / 3-hydroxyacyl-CoA dehydrogenase / 3,2-trans-enoyl-CoA isomerase: EHHADH; enoyl-CoA hydratase / long-chain 3-hydroxyacyl-CoA dehydrogenase: HADHA.
Step 16: 3-Oxodecanoyl-CoA <=> Octanoyl-CoA + Acetyl-CoA. Octanoyl-CoA + Acetyl-CoA <=> CoA + 3-Oxodecanoyl-CoA (R03778, EC 2.3.1.16). Catalysed by acetyl-CoA acyltransferase 2: ACAA2; acetyl-CoA acyltransferase: HADHB; acetyl-CoA acyltransferase 1: ACAA1.
Step 17: Octanoyl-CoA => trans-Oct-2-enoyl-CoA. Octanoyl-CoA + FAD <=> trans-Oct-2-enoyl-CoA + FADH2 (R03777, EC 1.3.3.6, 1.3.8.7, 1.3.8.8). Catalysed by acyl-CoA oxidase: ACOX3, ACOX1; acyl-CoA dehydrogenase: ACADM; long-chain-acyl-CoA dehydrogenase: ACADL.
Step 18: trans-Oct-2-enoyl-CoA <=> (S)-3-Hydroxyoctanoyl-CoA. (S)-3-Hydroxyoctanoyl-CoA <=> trans-Oct-2-enoyl-CoA + H2O (R04746, EC 4.2.1.17). Catalysed by enoyl-CoA hydratase: ECHS1; enoyl-CoA hydratase / 3-hydroxyacyl-CoA dehydrogenase / 3,2-trans-enoyl-CoA isomerase: EHHADH; enoyl-CoA hydratase / long-chain 3-hydroxyacyl-CoA dehydrogenase: HADHA.
Step 19: (S)-3-Hydroxyoctanoyl-CoA <=> 3-Oxooctanoyl-CoA. (S)-3-Hydroxyoctanoyl-CoA + NAD+ <=> 3-Oxooctanoyl-CoA + NADH + H+ (R04745, EC 1.1.1.211, 1.1.1.35). Catalysed by 3-hydroxyacyl-CoA dehydrogenase: HADH; enoyl-CoA hydratase / 3-hydroxyacyl-CoA dehydrogenase / 3,2-trans-enoyl-CoA isomerase: EHHADH; enoyl-CoA hydratase / long-chain 3-hydroxyacyl-CoA dehydrogenase: HADHA.
Step 20: 3-Oxooctanoyl-CoA <=> Hexanoyl-CoA + Acetyl-CoA. Hexanoyl-CoA + Acetyl-CoA <=> CoA + 3-Oxooctanoyl-CoA (R04747, EC 2.3.1.16). Catalysed by acetyl-CoA acyltransferase 2: ACAA2; acetyl-CoA acyltransferase: HADHB; acetyl-CoA acyltransferase 1: ACAA1.
Step 21: Hexanoyl-CoA => trans-Hex-2-enoyl-CoA. Hexanoyl-CoA + FAD <=> trans-Hex-2-enoyl-CoA + FADH2 (R04751, EC 1.3.3.6, 1.3.8.1, 1.3.8.5, 1.3.8.7, 1.3.8.8). Catalysed by acyl-CoA oxidase: ACOX3, ACOX1; butyryl-CoA dehydrogenase: ACADS (109277518); acyl-CoA dehydrogenase: ACADM; long-chain-acyl-CoA dehydrogenase: ACADL; short-chain 2-methylacyl-CoA dehydrogenase: ACADSB (109252314).
Step 22: trans-Hex-2-enoyl-CoA <=> (S)-Hydroxyhexanoyl-CoA. (S)-Hydroxyhexanoyl-CoA <=> trans-Hex-2-enoyl-CoA + H2O (R04749, EC 4.2.1.17). Catalysed by enoyl-CoA hydratase: ECHS1; enoyl-CoA hydratase / 3-hydroxyacyl-CoA dehydrogenase / 3,2-trans-enoyl-CoA isomerase: EHHADH; enoyl-CoA hydratase / long-chain 3-hydroxyacyl-CoA dehydrogenase: HADHA.
Step 23: (S)-Hydroxyhexanoyl-CoA <=> 3-Oxohexanoyl-CoA. (S)-Hydroxyhexanoyl-CoA + NAD+ <=> 3-Oxohexanoyl-CoA + NADH + H+ (R04748, EC 1.1.1.211, 1.1.1.35). Catalysed by 3-hydroxyacyl-CoA dehydrogenase: HADH; enoyl-CoA hydratase / 3-hydroxyacyl-CoA dehydrogenase / 3,2-trans-enoyl-CoA isomerase: EHHADH; enoyl-CoA hydratase / long-chain 3-hydroxyacyl-CoA dehydrogenase: HADHA.
Step 24: 3-Oxohexanoyl-CoA <=> Butanoyl-CoA + Acetyl-CoA. Acetyl-CoA + Butanoyl-CoA <=> CoA + 3-Oxohexanoyl-CoA (R01177, EC 2.3.1.16, 2.3.1.9). Catalysed by acetyl-CoA C-acetyltransferase: ACAT2 (109245390), ACAT1 (109278703); acetyl-CoA acyltransferase 2: ACAA2; acetyl-CoA acyltransferase: HADHB; acetyl-CoA acyltransferase 1: ACAA1.
